A KEGG organism pathway
Organism: Thermotoga sp. RQ7 (Prokaryotes > Bacteria > Thermotogota > Thermotoga)
The steps and any description are KEGG's general ones. This genome's genes are matched to them by orthology.

[Genes]
* TRQ7_07140: UDP-phosphate alpha-N-acetylglucosaminyl 1-phosphate transferase [K02851; EC 2.7.8.33, 2.7.8.35]
* TRQ7_00625: glycosyltransferase [K02851; EC 2.7.8.33, 2.7.8.35]

Name of this pathway: O-Antigen repeat unit biosynthesis - Thermotoga sp. RQ7
KEGG pathway thr00542
Class: Metabolism > Glycan biosynthesis and metabolism
